One subsystem of iMR1_799_fix (Fxe/biomodels), a genome-scale metabolic model of Shewanella oneidensis MR-1: 28 reactions and 28 genes.

1. adenylosuccinate synthetase, EC 6.3.4.4
   L-Aspartate + GTP + IMP → N6-(1,2-Dicarboxyethyl)-AMP + GDP + 2 H+ + Phosphate  (cytoplasm)
   Genes: (SO_1258) or (SO_3937)

2. adenylsuccinate lyase
   N6-(1,2-Dicarboxyethyl)-AMP ⇌ AMP + Fumarate  (cytoplasm)
   Genes: SO_2635

3. adenylosuccinate lyase
   (S)-2-[5-Amino-1-(5-phospho-D-ribosyl)imidazole-4-carboxamido]succinate ⇌ 5-Amino-1-(5-Phospho-D-ribosyl)imidazole-4-carboxamide + Fumarate  (cytoplasm)
   Genes: SO_2635

4. phosphoribosylaminoimidazolecarboxamide formyltransferase, EC 2.1.2.3
   10-Formyltetrahydrofolate + 5-Amino-1-(5-Phospho-D-ribosyl)imidazole-4-carboxamide ⇌ 5-Formamido-1-(5-phospho-D-ribosyl)imidazole-4-carboxamide + 5,6,7,8-Tetrahydrofolate  (cytoplasm)
   Genes: SO_0442

5. IMP cyclohydrolase, EC 2.1.2.3, 3.5.4.10
   H2O + IMP ⇌ 5-Formamido-1-(5-phospho-D-ribosyl)imidazole-4-carboxamide  (cytoplasm)
   Genes: SO_0442

6. phosphoribosylglycinamide formyltransferase, EC 2.1.2.2
   10-Formyltetrahydrofolate + N1-(5-Phospho-D-ribosyl)glycinamide ⇌ N2-Formyl-N1-(5-phospho-D-ribosyl)glycinamide + H+ + 5,6,7,8-Tetrahydrofolate  (cytoplasm)
   Genes: SO_2761

7. phosphoribosylformylglycinamidine synthase, EC 6.3.5.3
   ATP + N2-Formyl-N1-(5-phospho-D-ribosyl)glycinamide + L-Glutamine + H2O → ADP + 2-(Formamido)-N1-(5-phospho-D-ribosyl)acetamidine + L-Glutamate + 2 H+ + Phosphate  (cytoplasm)
   Genes: SO_3287

8. phosphoribosylaminoimidazole synthetase, EC 6.3.3.1
   ATP + 2-(Formamido)-N1-(5-phospho-D-ribosyl)acetamidine → ADP + 5-amino-1-(5-phospho-D-ribosyl)imidazole + H+ + Phosphate  (cytoplasm)
   Genes: SO_2760

9. phosphoribosylaminoimidazole carboxylase, EC 6.3.4.18
   5-amino-1-(5-phospho-D-ribosyl)imidazole + ATP + Bicarbonate → 5-phosphoribosyl-5-carboxyaminoimidazole + ADP + H+ + Phosphate  (cytoplasm)
   Genes: SO_3555

10. phosphoribosylaminoimidazole carboxylase (mutase rxn), EC 5.4.99.18
   5-amino-1-(5-phospho-D-ribosyl)imidazole-4-carboxylate ⇌ 5-phosphoribosyl-5-carboxyaminoimidazole  (cytoplasm)
   Genes: SO_3554

11. aspartate carbamoyltransferase, EC 2.1.3.2
   L-Aspartate + Carbamoyl phosphate → N-Carbamoyl-L-aspartate + H+ + Phosphate  (cytoplasm)
   Genes: SO_1301

12. dihydroorotase, EC 3.5.2.3
   (S)-Dihydroorotate + H2O ⇌ N-Carbamoyl-L-aspartate + H+  (cytoplasm)
   Genes: SO_3695

13. Cytosine deaminase, EC 3.5.4.1
   Cytosine + H+ + H2O → Ammonium + Uracil  (cytoplasm)
   Genes: SO_1397

14. pseudouridylate synthase
   alpha-D-Ribose 5-phosphate + Uracil → H2O + Pseudouridine 5'-phosphate  (cytoplasm)
   Genes: SO_2784 and SO_2937 and SO_3068 and SO_3579

15. CTP synthase (glutamine), EC 6.3.4.2
   ATP + L-Glutamine + H2O + UTP → ADP + CTP + L-Glutamate + 2 H+ + Phosphate  (cytoplasm)
   Genes: SO_3441

16. dihydoorotic acid dehydrogenase (quinone8)
   (S)-Dihydroorotate + Ubiquinone-8 → Orotate + Ubiquinol-8  (cytoplasm)
   Genes: SO_2592

17. orotate phosphoribosyltransferase, EC 2.4.2.10
   Orotidine 5'-phosphate + Diphosphate ⇌ Orotate + 5-Phospho-alpha-D-ribose 1-diphosphate  (cytoplasm)
   Genes: SO_4255

18. glutamine phosphoribosyldiphosphate amidotransferase, EC 2.4.2.14
   L-Glutamine + H2O + 5-Phospho-alpha-D-ribose 1-diphosphate → L-Glutamate + Diphosphate + 5-Phospho-beta-D-ribosylamine  (cytoplasm)
   Genes: SO_3064

19. phosphoribosylglycinamide synthetase
   ATP + Glycine + 5-Phospho-beta-D-ribosylamine → ADP + N1-(5-Phospho-D-ribosyl)glycinamide + H+ + Phosphate  (cytoplasm)
   Genes: SO_0441

20. Phosphoribosylglycinamide formyltransferase 2, EC 2.1.2, 2.1.2.-
   ATP + Formate + N1-(5-Phospho-D-ribosyl)glycinamide → ADP + N2-Formyl-N1-(5-phospho-D-ribosyl)glycinamide + H+ + Phosphate  (cytoplasm)
   Genes: SO_3613

21. dihydroorotate dehydrogenase
   (S)-Dihydroorotate + Menaquinone 7 → Menaquinol 7 + Orotate  (cytoplasm)
   Genes: SO_2592

22. dihydroorotate dehydrogenase
   (S)-Dihydroorotate + methylmenaquinone 7 → methymenaquinol 7 + Orotate  (cytoplasm)
   Genes: SO_2592

23. guanosine pentaphosphatase
   Guanosine 3'-diphosphate 5'-triphosphate + H2O ⇌ Guanosine 3',5'-bis(diphosphate) + H+ + Phosphate  (cytoplasm)
   Genes: SO_0408

24. guanosine-3',5'-bis(diphosphate) 3'-diphosphatase
   Guanosine 3',5'-bis(diphosphate) + H2O → GDP + Diphosphate  (cytoplasm)
   Genes: SO_0359

25. IMP dehydrogenase, EC 1.1.1.205
   H2O + IMP + NAD+ → H+ + NADH + Xanthosine 5'-phosphate  (cytoplasm)
   Genes: SO_3293

26. GMP synthase (glutamine-hydrolysing), EC 6.3.5.2
   ATP + L-Glutamine + H2O + Xanthosine 5'-phosphate → AMP + L-Glutamate + GMP + 2 H+ + Diphosphate  (cytoplasm)
   Genes: SO_3292

27. orotidine-5'-phosphate decarboxylase, EC 4.1.1.23
   H+ + Orotidine 5'-phosphate → CO2 + UMP  (cytoplasm)
   Genes: SO_2398

28. phosphoribosylaminoimidazolesuccinocarboxamide synthase
   5-amino-1-(5-phospho-D-ribosyl)imidazole-4-carboxylate + L-Aspartate + ATP ⇌ (S)-2-[5-Amino-1-(5-phospho-D-ribosyl)imidazole-4-carboxamido]succinate + ADP + H+ + Phosphate  (cytoplasm)
   Genes: SO_4066

Subsystem: Purine and Pyrimidine Biosynthesis